A KEGG organism pathway
Organism: Halothiobacillus diazotrophicus (Prokaryotes > Bacteria > other Gammaproteobacteria > Halothiobacillus) (part 2 of 2)
Derived from the reference map by orthology, which does not show that the pathway is active here.

Further reactions:
- trans,trans-Farnesyl diphosphate <=> all-trans-Octaprenyl diphosphate. trans,trans-Farnesyl diphosphate + 5 Isopentenyl diphosphate <=> all-trans-Octaprenyl diphosphate + 5 Diphosphate (R09248, EC 2.5.1.90). Catalysed by octaprenyl-diphosphate synthase: A9404_08375.
- Acyl-carrier protein + Malonyl-CoA <=> Malonyl-[acyl-carrier protein]. Malonyl-CoA + Acyl-carrier protein <=> CoA + Malonyl-[acyl-carrier protein] (R01626, EC 2.3.1.39). Catalysed by [acyl-carrier-protein] S-malonyltransferase: A9404_05640.
- Acetyl-CoA <=> Malonyl-CoA. ATP + Acetyl-CoA + HCO3- <=> ADP + Orthophosphate + Malonyl-CoA (R00742, EC 6.4.1.2). Catalysed by acetyl-CoA carboxylase, biotin carboxylase subunit: A9404_04940; acetyl-CoA carboxylase carboxyl transferase subunit alpha: A9404_04470; acetyl-CoA carboxylase carboxyl transferase subunit beta: A9404_03030; acetyl-CoA carboxylase biotin carboxyl carrier protein: A9404_04935.
- Acetate <=> Acetyl-CoA. ATP + Acetate + CoA <=> AMP + Diphosphate + Acetyl-CoA (R00235, EC 6.2.1.1). Catalysed by acetyl-CoA synthetase: A9404_10865.
- Malonyl-CoA <=> Dodecanoyl-[acyl-carrier protein]. Malonyl-CoA + Acetyl-CoA <=> Dodecanoyl-[acyl-carrier protein] (R11671). Catalysed by 3-oxoacyl-[acyl-carrier protein] reductase: A9404_01410, fabG (A9404_05635), A9404_12215; enoyl-[acyl-carrier protein] reductase I: A9404_11740; [acyl-carrier-protein] S-malonyltransferase: A9404_05640.
- L-Aspartate <=> Oxaloacetate. L-Aspartate + 2-Oxoglutarate <=> Oxaloacetate + L-Glutamate (R00355, EC 2.6.1.1). Catalysed by aspartate aminotransferase: A9404_10715.
- Pyruvate <=> Phosphoenolpyruvate. ATP + Pyruvate + H2O <=> AMP + Phosphoenolpyruvate + Orthophosphate (R00199, EC 2.7.9.2). Catalysed by pyruvate, water dikinase: A9404_06475.
- Pyruvate <=> Phosphoenolpyruvate. ATP + Pyruvate <=> ADP + Phosphoenolpyruvate (R00200, EC 2.7.1.40). Catalysed by pyruvate kinase: A9404_05270, A9404_07165.
- Pyruvate <=> Acetyl-CoA. Pyruvate + CoA + NAD+ <=> Acetyl-CoA + CO2 + NADH + H+ (R00209, EC 1.2.1.104). Catalysed by pyruvate dehydrogenase E1 component: A9404_03270; dihydrolipoyl dehydrogenase: A9404_03280; pyruvate dehydrogenase E2 component (dihydrolipoyllysine-residue acetyltransferase): A9404_03275.
- Sinapyl alcohol <=> Syringyl lignin (R03919, EC 1.11.1.21). Catalysed by catalase-peroxidase: A9404_03575.
- Dopamine <=> 3,4-Dihydroxyphenylacetaldehyde. Dopamine + H2O + Oxygen <=> 3,4-Dihydroxyphenylacetaldehyde + Ammonia + Hydrogen peroxide (R04300, EC 1.4.3.4). Catalysed by monoamine oxidase: A9404_01435.
- L-Tyrosine <=> 3-(4-Hydroxyphenyl)pyruvate. L-Tyrosine + 2-Oxoglutarate <=> 3-(4-Hydroxyphenyl)pyruvate + L-Glutamate (R00734, EC 2.6.1.1, 2.6.1.9). Catalysed by aspartate aminotransferase: A9404_10715; histidinol-phosphate aminotransferase: A9404_01200, A9404_04655.
- Coniferyl alcohol <=> Guaiacyl lignin (R02596, EC 1.11.1.21). Catalysed by catalase-peroxidase: A9404_03575.
- 4-Coumaryl alcohol <=> p-Hydroxyphenyl lignin (R04007, EC 1.11.1.21). Catalysed by catalase-peroxidase: A9404_03575.
- Dimethylallyl diphosphate <=> tRNA containing 6-isopentenyladenosine. Dimethylallyl diphosphate + tRNA adenine <=> Diphosphate + tRNA containing 6-isopentenyladenosine (R01122, EC 2.5.1.75). Catalysed by tRNA dimethylallyltransferase: A9404_11000.
- Dimethylallyl diphosphate <=> 1-Hydroxy-2-methyl-2-butenyl 4-diphosphate. Dimethylallyl diphosphate + 2 Oxidized ferredoxin + H2O <=> 1-Hydroxy-2-methyl-2-butenyl 4-diphosphate + 2 Reduced ferredoxin + 2 H+ (R08210, EC 1.17.7.4). Catalysed by 4-hydroxy-3-methylbut-2-en-1-yl diphosphate reductase: A9404_09495.
- Menaquinone <=> Menaquinol. Menaquinone + H+ + NADH <=> Menaquinol + NAD+ (R02964, EC 1.6.5.2). Catalysed by NAD(P)H dehydrogenase (quinone): A9404_01035.
- Phylloquinol <=> Phylloquinone. Phylloquinone + NADH + H+ <=> Phylloquinol + NAD+ (R03816, EC 1.6.5.2). Catalysed by NAD(P)H dehydrogenase (quinone): A9404_01035.
- 2-Oxoglutarate <=> Succinyl-CoA. 2-Oxoglutarate + CoA + NAD+ <=> Succinyl-CoA + CO2 + NADH + H+ (R08549, EC 1.2.1.105). Catalysed by dihydrolipoyl dehydrogenase: A9404_03280.
- L-Glutamate <=> 2-Oxoglutarate. 2 L-Glutamate + NADP+ <=> L-Glutamine + 2-Oxoglutarate + NADPH + H+ (R00114, EC 1.4.1.13). Catalysed by glutamate synthase (NADPH) large chain: A9404_07595; glutamate synthase (NADPH) small chain: A9404_06735.
- L-Glutamate <=> L-Glutamyl 5-phosphate. ATP + L-Glutamate <=> ADP + L-Glutamyl 5-phosphate (R00239, EC 2.7.2.11). Catalysed by glutamate 5-kinase: A9404_08300.
- L-Glutamate <=> N-Acetyl-L-glutamate. Acetyl-CoA + L-Glutamate <=> CoA + N-Acetyl-L-glutamate (R00259, EC 2.3.1.1). Catalysed by glutamate N-acetyltransferase / amino-acid N-acetyltransferase: A9404_11085; amino-acid N-acetyltransferase: A9404_04690.
- N-Acetyl-L-glutamate <=> N-Acetyl-L-glutamate 5-phosphate. ATP + N-Acetyl-L-glutamate <=> ADP + N-Acetyl-L-glutamate 5-phosphate (R02649, EC 2.7.2.8). Catalysed by acetylglutamate kinase: A9404_08455.
- L-Glutamate + L-Aspartate 4-semialdehyde <=> 2-Oxoglutarate + L-2,4-Diaminobutanoate (R06977, EC 2.6.1.76). Catalysed by diaminobutyrate-2-oxoglutarate transaminase: A9404_05380, A9404_12940.
- Uroporphyrinogen I <=> Coproporphyrinogen I. Uroporphyrinogen I <=> Coproporphyrinogen I + 4 CO2 (R04972, EC 4.1.1.37). Catalysed by uroporphyrinogen decarboxylase: A9404_06740.
- Coproporphyrinogen III <=> Coproporphyrin III. Coproporphyrinogen III + 3 Oxygen <=> Coproporphyrin III + 3 Hydrogen peroxide (R04178, EC 1.3.3.15). Catalysed by protoporphyrinogen/coproporphyrinogen III oxidase: A9404_12950.
- Heme <=> Heme O. Heme + H2O + trans,trans-Farnesyl diphosphate <=> Heme O + Diphosphate (R07411, EC 2.5.1.141). Catalysed by heme o synthase: A9404_11365, A9404_11795.
- Heme O <=> Heme A. Heme O + H2O + 2 Acceptor <=> Heme A + 2 Reduced acceptor (R07412, EC 1.17.99.9). Catalysed by heme a synthase: A9404_11345.
- Heme <=> Biliverdin-IX-delta. Heme + 3 Reduced acceptor + 3 Oxygen <=> Biliverdin-IX-delta + CO + Fe2+ + 3 Acceptor + 3 H2O (R11816, EC 1.14.99.58). Catalysed by heme oxygenase (biliverdin-IX-beta and delta-forming): A9404_03240.
- 3-Phospho-D-glycerate <=> 3-Phospho-D-glyceroyl phosphate. ATP + 3-Phospho-D-glycerate <=> ADP + 3-Phospho-D-glyceroyl phosphate (R01512, EC 2.7.2.3). Catalysed by phosphoglycerate kinase: A9404_07170.
- 3-Phospho-D-glycerate <=> 3-Phosphonooxypyruvate. 3-Phospho-D-glycerate + NAD+ <=> 3-Phosphonooxypyruvate + NADH + H+ (R01513, EC 1.1.1.95). Catalysed by D-3-phosphoglycerate dehydrogenase / 2-oxoglutarate reductase: A9404_04665.
- L-Serine <=> Pyruvate. L-Serine <=> Pyruvate + Ammonia (R00220, EC 4.3.1.19). Catalysed by threonine dehydratase: A9404_03750.
- O-Phospho-L-serine <=> 3-Phosphonooxypyruvate. O-Phospho-L-serine + 2-Oxoglutarate <=> 3-Phosphonooxypyruvate + L-Glutamate (R04173, EC 2.6.1.52). Catalysed by phosphoserine aminotransferase: A9404_04670, A9404_06960.
- L-Cystathionine <=> L-Homocysteine. L-Cystathionine + H2O <=> L-Homocysteine + Ammonia + Pyruvate (R01286, EC 4.4.1.13). Catalysed by cysteine-S-conjugate beta-lyase: A9404_02445.
- L-Homocysteine <=> L-Methionine. 5-Methyltetrahydrofolate + L-Homocysteine <=> Tetrahydrofolate + L-Methionine (R00946, EC 2.1.1.13). Catalysed by 5-methyltetrahydrofolate--homocysteine methyltransferase: A9404_00640.
- 2-(2'-Methylthio)ethylmalic acid <=> 3-(2'-Methylthio)ethylmalic acid (R08620, EC 4.2.1.170). Catalysed by 3-isopropylmalate/(R)-2-methylmalate dehydratase large subunit: A9404_02955.
- 2-Oxo-5-methylthiopentanoic acid <=> Homomethionine. 2-Oxo-5-methylthiopentanoic acid + L-Amino acid <=> Homomethionine + 2-Oxo acid (R08622, EC 2.6.1.-). Catalysed by branched-chain amino acid aminotransferase: A9404_09870.
- L-Homocysteine <=> L-Methionine. 5-Methyltetrahydropteroyltri-L-glutamate + L-Homocysteine <=> Tetrahydropteroyltri-L-glutamate + L-Methionine (R04405, EC 2.1.1.14). Catalysed by 5-methyltetrahydropteroyltriglutamate--homocysteine methyltransferase: A9404_11165.
- D-Glycerate <=> 2-Phospho-D-glycerate. D-Glycerate + ATP <=> 2-Phospho-D-glycerate + ADP (R08572, EC 2.7.1.165). Catalysed by glycerate 2-kinase: A9404_04300.
- 2-Phospho-D-glycerate <=> Phosphoenolpyruvate. 2-Phospho-D-glycerate <=> Phosphoenolpyruvate + H2O (R00658, EC 4.2.1.11). Catalysed by enolase 1/2/3: A9404_00675.
- 2-Phospho-D-glycerate <=> 3-Phospho-D-glycerate (R01518, EC 5.4.2.12). Catalysed by 2,3-bisphosphoglycerate-independent phosphoglycerate mutase: A9404_07680.
- Ammonia <=> L-Glutamine. L-Glutamine + H2O <=> L-Glutamate + Ammonia (R00256, EC 6.3.5.5). Catalysed by carbamoyl-phosphate synthase large subunit: A9404_03315; carbamoyl-phosphate synthase small subunit: A9404_03320.
- L-Proline <=> (S)-1-Pyrroline-5-carboxylate. L-Proline + NAD+ <=> (S)-1-Pyrroline-5-carboxylate + NADH + H+ (R01248, EC 1.5.1.2). Catalysed by pyrroline-5-carboxylate reductase: A9404_06680.
- L-Proline <=> (S)-1-Pyrroline-5-carboxylate. L-Proline + NADP+ <=> (S)-1-Pyrroline-5-carboxylate + NADPH + H+ (R01251, EC 1.5.1.2). Catalysed by pyrroline-5-carboxylate reductase: A9404_06680.
- CDP-diacylglycerol <=> Phosphatidylserine. CDP-diacylglycerol + L-Serine <=> CMP + Phosphatidylserine (R01800, EC 2.7.8.8). Catalysed by CDP-diacylglycerol---serine O-phosphatidyltransferase: A9404_05505.
- Phosphatidylserine <=> Phosphatidylethanolamine. Phosphatidylserine <=> Phosphatidylethanolamine + CO2 (R02055, EC 4.1.1.65). Catalysed by phosphatidylserine decarboxylase: A9404_12980.
- Phosphatidylethanolamine <=> Phosphatidate. Phosphatidylethanolamine + H2O <=> Ethanolamine + Phosphatidate (R02051, EC 3.1.4.4). Catalysed by phospholipase D1/2: A9404_11240.
- Phosphatidate <=> CDP-diacylglycerol. CTP + Phosphatidate <=> Diphosphate + CDP-diacylglycerol (R01799, EC 2.7.7.41). Catalysed by phosphatidate cytidylyltransferase: A9404_00720.
- Phosphatidylcholine <=> Phosphatidate. Phosphatidylcholine + H2O <=> Phosphatidate + Choline (R01310, EC 3.1.4.4). Catalysed by phospholipase D1/2: A9404_11240.
- Phosphatidate <=> 1-Acyl-sn-glycerol 3-phosphate. Phosphatidate + CoA <=> 1-Acyl-sn-glycerol 3-phosphate + Acyl-CoA (R02241, EC 2.3.1.51). Catalysed by 1-acyl-sn-glycerol-3-phosphate acyltransferase: A9404_10815.
- Phosphatidylcholine <=> 1,2-Diacyl-sn-glycerol. Phosphatidylcholine + H2O <=> 1,2-Diacyl-sn-glycerol + Choline phosphate (R01312, EC 3.1.4.3). Catalysed by phospholipase C: A9404_05400, A9404_08420.
- 1,2-Diacyl-sn-glycerol <=> Phosphatidate. ATP + 1,2-Diacyl-sn-glycerol <=> ADP + Phosphatidate (R02240, EC 2.7.1.107). Catalysed by diacylglycerol kinase (ATP): A9404_05915.
- Phosphatidylcholine <=> (9Z,12Z,15Z)-Octadecatrienoic acid. Phosphatidylcholine + H2O <=> 1-Acyl-sn-glycero-3-phosphocholine + (9Z,12Z,15Z)-Octadecatrienoic acid (R07859, EC 3.1.1.4). Catalysed by phospholipase A1/A2: A9404_05130.
- Phosphatidylcholine <=> (9Z,12Z,15Z)-Octadecatrienoic acid. Phosphatidylcholine + H2O <=> 2-Acyl-sn-glycero-3-phosphocholine + (9Z,12Z,15Z)-Octadecatrienoic acid (R07860, EC 3.1.1.32). Catalysed by phospholipase A1/A2: A9404_05130.
- Phosphatidylethanolamine <=> 1,2-Diacyl-sn-glycerol. Phosphatidylethanolamine + H2O <=> 1,2-Diacyl-sn-glycerol + Ethanolamine phosphate (R02052, EC 3.1.4.3). Catalysed by phospholipase C: A9404_05400, A9404_08420.
- Phosphatidylethanolamine <=> Phosphatidyl-N-methylethanolamine. S-Adenosyl-L-methionine + Phosphatidylethanolamine <=> S-Adenosyl-L-homocysteine + Phosphatidyl-N-methylethanolamine (R02056, EC 2.1.1.17). Catalysed by phosphatidylethanolamine/phosphatidyl-N-methylethanolamine N-methyltransferase: A9404_06060.
- Phosphatidyl-N-methylethanolamine <=> Phosphatidyl-N-dimethylethanolamine. S-Adenosyl-L-methionine + Phosphatidyl-N-methylethanolamine <=> S-Adenosyl-L-homocysteine + Phosphatidyl-N-dimethylethanolamine (R03424, EC 2.1.1.71). Catalysed by phosphatidylethanolamine/phosphatidyl-N-methylethanolamine N-methyltransferase: A9404_06060.
- Phosphatidyl-N-dimethylethanolamine <=> Phosphatidylcholine. S-Adenosyl-L-methionine + Phosphatidyl-N-dimethylethanolamine <=> S-Adenosyl-L-homocysteine + Phosphatidylcholine (R01320, EC 2.1.1.71). Catalysed by phosphatidylethanolamine/phosphatidyl-N-methylethanolamine N-methyltransferase: A9404_06060.
- ADP <=> ATP. ATP + NDP <=> ADP + Nucleoside triphosphate (R00331, EC 2.7.4.6). Catalysed by nucleoside-diphosphate kinase: A9404_09435.
- L-Glutamate 5-semialdehyde <=> L-Glutamyl 5-phosphate. L-Glutamate 5-semialdehyde + Orthophosphate + NADP+ <=> L-Glutamyl 5-phosphate + NADPH + H+ (R03313, EC 1.2.1.41). Catalysed by glutamate-5-semialdehyde dehydrogenase: A9404_03470.
- N-Acetyl-L-glutamate 5-semialdehyde <=> N-Acetyl-L-glutamate 5-phosphate. N-Acetyl-L-glutamate 5-semialdehyde + Orthophosphate + NADP+ <=> N-Acetyl-L-glutamate 5-phosphate + NADPH + H+ (R03443, EC 1.2.1.38). Catalysed by N-acetyl-gamma-glutamyl-phosphate reductase: A9404_07470.
- S-Adenosylmethioninamine + Putrescine <=> Spermidine. S-Adenosylmethioninamine + Putrescine <=> 5'-Methylthioadenosine + Spermidine (R01920, EC 2.5.1.16). Catalysed by spermidine synthase: A9404_09645.
- sn-Glycerol 3-phosphate <=> Glycerone phosphate. sn-Glycerol 3-phosphate + NAD+ <=> Glycerone phosphate + NADH + H+ (R00842, EC 1.1.1.94). Catalysed by glycerol-3-phosphate dehydrogenase (NAD(P)+): A9404_08760.
- sn-Glycerol 3-phosphate <=> Glycerone phosphate. sn-Glycerol 3-phosphate + NADP+ <=> Glycerone phosphate + NADPH + H+ (R00844, EC 1.1.1.94). Catalysed by glycerol-3-phosphate dehydrogenase (NAD(P)+): A9404_08760.
- sn-Glycerol 3-phosphate <=> 1-Acyl-sn-glycerol 3-phosphate. Acyl phosphate + sn-Glycerol 3-phosphate <=> 1-Acyl-sn-glycerol 3-phosphate + Orthophosphate (R12241, EC 2.3.1.275). Catalysed by acyl phosphate:glycerol-3-phosphate acyltransferase: A9404_06595.
- D-Ribulose 5-phosphate <=> D-Xylulose 5-phosphate (R01529, EC 5.1.3.1). Catalysed by ribulose-phosphate 3-epimerase: A9404_09970.
- 2-Polyprenyl-6-methoxyphenol <=> 2-Polyprenyl-6-methoxy-1,4-benzoquinone. 2-Polyprenyl-6-methoxyphenol + Oxygen <=> 2-Polyprenyl-6-methoxy-1,4-benzoquinone + H2O (R08773, EC 1.14.13.-). Catalysed by 2-octaprenyl-6-methoxyphenol hydroxylase: A9404_02565.
- 2-Polyprenyl-6-methoxy-1,4-benzoquinone <=> 2-Polyprenyl-3-methyl-6-methoxy-1,4-benzoquinone. 2-Polyprenyl-6-methoxy-1,4-benzoquinone + S-Adenosyl-L-methionine <=> 2-Polyprenyl-3-methyl-6-methoxy-1,4-benzoquinone + S-Adenosyl-L-homocysteine (R08774). Catalysed by demethylmenaquinone methyltransferase / 2-methoxy-6-polyprenyl-1,4-benzoquinol methylase: A9404_04615.
- 2-Polyprenyl-3-methyl-6-methoxy-1,4-benzoquinone <=> 2-Polyprenyl-3-methyl-5-hydroxy-6-methoxy-1,4-benzoquinone. 2-Polyprenyl-3-methyl-6-methoxy-1,4-benzoquinone + Reduced acceptor + Oxygen <=> 2-Polyprenyl-3-methyl-5-hydroxy-6-methoxy-1,4-benzoquinone + Acceptor + H2O (R08775, EC 1.14.13.-). Catalysed by 3-demethoxyubiquinol 3-hydroxylase: A9404_02560.
- D-Fructose 6-phosphate <=> D-Fructose 1,6-bisphosphate. ATP + D-Fructose 6-phosphate <=> ADP + D-Fructose 1,6-bisphosphate (R00756, EC 2.7.1.11). Catalysed by ATP-dependent phosphofructokinase / diphosphate-dependent phosphofructokinase: A9404_07330.
- D-Fructose 1,6-bisphosphate <=> Glycerone phosphate + D-Glyceraldehyde 3-phosphate (R01068, EC 4.1.2.13). Catalysed by fructose-bisphosphate aldolase, class II: A9404_07160.
- D-Glyceraldehyde 3-phosphate <=> Glycerone phosphate (R01015, EC 5.3.1.1). Catalysed by triosephosphate isomerase (TIM): A9404_07065.
- D-Glyceraldehyde 3-phosphate <=> 3-Phospho-D-glyceroyl phosphate. D-Glyceraldehyde 3-phosphate + Orthophosphate + NAD+ <=> 3-Phospho-D-glyceroyl phosphate + NADH + H+ (R01061, EC 1.2.1.12). Catalysed by glyceraldehyde 3-phosphate dehydrogenase (phosphorylating): A9404_07175.
- D-Glyceraldehyde 3-phosphate + D-Fructose 6-phosphate <=> D-Erythrose 4-phosphate + D-Xylulose 5-phosphate. D-Fructose 6-phosphate + D-Glyceraldehyde 3-phosphate <=> D-Erythrose 4-phosphate + D-Xylulose 5-phosphate (R01067, EC 2.2.1.1). Catalysed by transketolase: A9404_07180.
- D-Glyceraldehyde 3-phosphate + Sedoheptulose 7-phosphate <=> D-Xylulose 5-phosphate + D-Ribose 5-phosphate. Sedoheptulose 7-phosphate + D-Glyceraldehyde 3-phosphate <=> D-Ribose 5-phosphate + D-Xylulose 5-phosphate (R01641, EC 2.2.1.1). Catalysed by transketolase: A9404_07180.
- D-Ribose 5-phosphate <=> 5-Phospho-alpha-D-ribose 1-diphosphate. ATP + D-Ribose 5-phosphate <=> AMP + 5-Phospho-alpha-D-ribose 1-diphosphate (R01049, EC 2.7.6.1). Catalysed by ribose-phosphate pyrophosphokinase: A9404_03090.
- D-Ribose 5-phosphate <=> D-Ribulose 5-phosphate (R01056, EC 5.3.1.6). Catalysed by ribose 5-phosphate isomerase A: A9404_03755.
- D-Glyceraldehyde 3-phosphate + Sedoheptulose 7-phosphate <=> D-Erythrose 4-phosphate + D-Fructose 6-phosphate. Sedoheptulose 7-phosphate + D-Glyceraldehyde 3-phosphate <=> D-Erythrose 4-phosphate + D-Fructose 6-phosphate (R08575, EC 2.2.1.2). Catalysed by transaldolase: A9404_08410.
- D-Fructose 6-phosphate <=> D-Fructose 1,6-bisphosphate. D-Fructose 1,6-bisphosphate + H2O <=> D-Fructose 6-phosphate + Orthophosphate (R00762, EC 3.1.3.11). Catalysed by fructose-1,6-bisphosphatase I: A9404_07335.
- D-Fructose 6-phosphate <=> D-Fructose 1,6-bisphosphate. Diphosphate + D-Fructose 6-phosphate <=> Orthophosphate + D-Fructose 1,6-bisphosphate (R00764, EC 2.7.1.90). Catalysed by ATP-dependent phosphofructokinase / diphosphate-dependent phosphofructokinase: A9404_07330.
- 2-Oxoadipate <=> Glutaryl-CoA. 2-Oxoadipate + CoA + NAD+ <=> Glutaryl-CoA + CO2 + NADH + H+ (R01933, EC 1.2.1.-). Catalysed by dihydrolipoyl dehydrogenase: A9404_03280.
- Indole <=> L-Tryptophan. L-Serine + Indole <=> L-Tryptophan + H2O (R00674, EC 4.2.1.20). Catalysed by tryptophan synthase alpha chain: A9404_03035; tryptophan synthase beta chain: A9404_03040.
- Urea <=> Urea-1-carboxylate. ATP + Urea + HCO3- <=> ADP + Orthophosphate + Urea-1-carboxylate (R00774, EC 6.3.4.6). Catalysed by urea/guanidine carboxylase: A9404_00120, A9404_08250.
- Urea-1-carboxylate <=> CO2. Urea-1-carboxylate + H2O <=> 2 CO2 + 2 Ammonia (R00005, EC 3.5.1.54). Catalysed by allophanate hydrolase: A9404_00125.
- L-Arginine <=> Agmatine. L-Arginine <=> Agmatine + CO2 (R00566, EC 4.1.1.19). Catalysed by arginine decarboxylase: A9404_03965.
- Agmatine <=> Putrescine. Agmatine + H2O <=> Putrescine + Urea (R01157, EC 3.5.3.11). Catalysed by agmatinase: A9404_08960.
- Prephenate <=> 3-(4-Hydroxyphenyl)pyruvate. Prephenate + NAD+ <=> 3-(4-Hydroxyphenyl)pyruvate + CO2 + NADH + H+ (R01728, EC 1.3.1.12). Catalysed by prephenate dehydrogenase: A9404_04650.
- Isocitrate <=> Oxalosuccinate. Isocitrate + NADP+ <=> Oxalosuccinate + NADPH + H+ (R01899, EC 1.1.1.42). Catalysed by isocitrate dehydrogenase: A9404_06885.
- Oxalosuccinate <=> 2-Oxoglutarate. Oxalosuccinate <=> 2-Oxoglutarate + CO2 (R00268, EC 1.1.1.42). Catalysed by isocitrate dehydrogenase: A9404_06885.
- (S)-Malate <=> Fumarate. (S)-Malate <=> Fumarate + H2O (R01082, EC 4.2.1.2). Catalysed by fumarate hydratase, class II: aspA (A9404_00760).
- D-Glucose 1-phosphate <=> alpha-D-Glucose 6-phosphate (R00959, EC 5.4.2.2). Catalysed by phosphoglucomutase: A9404_06405.
- alpha-D-Glucose 6-phosphate <=> beta-D-Glucose 6-phosphate (R02739, EC 5.1.3.15, 5.3.1.9). Catalysed by glucose-6-phosphate 1-epimerase: A9404_07320; glucose-6-phosphate isomerase: A9404_01275.
- beta-D-Glucose 6-phosphate <=> D-Glucono-1,5-lactone 6-phosphate. beta-D-Glucose 6-phosphate + NADP+ <=> D-Glucono-1,5-lactone 6-phosphate + NADPH + H+ (R02736, EC 1.1.1.363, 1.1.1.49). Catalysed by glucose-6-phosphate 1-dehydrogenase: A9404_01270.
- D-Glucono-1,5-lactone 6-phosphate <=> 6-Phospho-D-gluconate. D-Glucono-1,5-lactone 6-phosphate + H2O <=> 6-Phospho-D-gluconate (R02035, EC 3.1.1.31). Catalysed by 6-phosphogluconolactonase: A9404_06050.
- 6-Phospho-D-gluconate <=> D-Ribulose 5-phosphate. 6-Phospho-D-gluconate + NADP+ <=> D-Ribulose 5-phosphate + CO2 + NADPH + H+ (R01528, EC 1.1.1.44). Catalysed by 6-phosphogluconate dehydrogenase: A9404_01265.
- 6-Phospho-D-gluconate <=> D-Ribulose 5-phosphate. 6-Phospho-D-gluconate + NAD+ <=> D-Ribulose 5-phosphate + CO2 + NADH + H+ (R10221, EC 1.1.1.343). Catalysed by 6-phosphogluconate dehydrogenase: A9404_01265.
- beta-D-Glucose 6-phosphate <=> D-Glucono-1,5-lactone 6-phosphate. beta-D-Glucose 6-phosphate + NAD+ <=> D-Glucono-1,5-lactone 6-phosphate + NADH + H+ (R10907, EC 1.1.1.363). Catalysed by glucose-6-phosphate 1-dehydrogenase: A9404_01270.
- alpha-D-Glucose 6-phosphate <=> beta-D-Fructose 6-phosphate (R02740, EC 5.3.1.9). Catalysed by glucose-6-phosphate isomerase: A9404_01275.
- alpha-D-Glucose 6-phosphate <=> D-Fructose 6-phosphate (R13199, EC 5.3.1.9). Catalysed by glucose-6-phosphate isomerase: A9404_01275.
- D-Glucose 1-phosphate <=> D-Glucose 6-phosphate (R08639, EC 5.4.2.2). Catalysed by phosphoglucomutase: A9404_06405.
- D-Glucose 6-phosphate <=> D-Glucose. ATP + D-Glucose <=> ADP + D-Glucose 6-phosphate (R00299, EC 2.7.1.2). Catalysed by glucokinase: A9404_05870.
- D-Glucose 6-phosphate <=> D-Fructose 6-phosphate (R00771, EC 5.3.1.9). Catalysed by glucose-6-phosphate isomerase: A9404_01275.
- 1D-myo-Inositol 3-phosphate <=> myo-Inositol. 1D-myo-Inositol 3-phosphate + H2O <=> myo-Inositol + Orthophosphate (R01187, EC 3.1.3.25). Catalysed by myo-inositol-1(or 4)-monophosphatase: A9404_08495, A9404_09410.
- Starch <=> D-Glucose 1-phosphate. Starch + Orthophosphate <=> Amylose + D-Glucose 1-phosphate (R02111, EC 2.4.1.1). Catalysed by glycogen phosphorylase: A9404_06460, A9404_06870; 4-alpha-glucanotransferase: A9404_01255.
- L-Homoserine <=> O-Succinyl-L-homoserine. Succinyl-CoA + L-Homoserine <=> CoA + O-Succinyl-L-homoserine (R01777, EC 2.3.1.46). Catalysed by homoserine O-acetyltransferase/O-succinyltransferase: A9404_04835, A9404_06670.
- Succinate <=> Succinyl-CoA. ATP + Succinate + CoA <=> ADP + Orthophosphate + Succinyl-CoA (R00405, EC 6.2.1.5). Catalysed by succinyl-CoA synthetase alpha subunit: A9404_07235; succinyl-CoA synthetase beta subunit: A9404_07230.
- Succinate <=> Fumarate. Quinone + Succinate <=> Hydroquinone + Fumarate (R02164, EC 1.3.5.1). Catalysed by succinate dehydrogenase flavoprotein subunit: A9404_08850; succinate dehydrogenase iron-sulfur subunit: A9404_08845; succinate dehydrogenase cytochrome b subunit: A9404_08860; succinate dehydrogenase membrane anchor subunit: A9404_08855.
- L-Threonine <=> 2-Oxobutanoate. L-Threonine <=> 2-Oxobutanoate + Ammonia (R00996, EC 4.3.1.19). Catalysed by threonine dehydratase: A9404_03750.
- Fe-coproporphyrin III <=> Coproporphyrin III. Fe-coproporphyrin III + 2 H+ <=> Coproporphyrin III + Fe2+ (R11329, EC 4.99.1.9). Catalysed by protoporphyrin/coproporphyrin ferrochelatase: A9404_09140.
- Aminofructose 6-phosphate <=> Iminoerythrose 4-phosphate. Aminofructose 6-phosphate + D-Ribose 5-phosphate <=> Iminoerythrose 4-phosphate + Sedoheptulose 7-phosphate (R06590, EC 2.2.1.1). Catalysed by transketolase: A9404_07180.
- AMP <=> ADP. ATP + AMP <=> 2 ADP (R00127, EC 2.7.4.3). Catalysed by adenylate kinase: A9404_06025.
- IMP <=> 1-(5'-Phosphoribosyl)-5-formamido-4-imidazolecarboxamide. IMP + H2O <=> 1-(5'-Phosphoribosyl)-5-formamido-4-imidazolecarboxamide (R01127, EC 3.5.4.10). Catalysed by phosphoribosylaminoimidazolecarboxamide formyltransferase / IMP cyclohydrolase: A9404_09105.
- IMP <=> Xanthosine 5'-phosphate. IMP + NAD+ + H2O <=> Xanthosine 5'-phosphate + NADH + H+ (R01130, EC 1.1.1.205). Catalysed by IMP dehydrogenase: A9404_12510.
- Xanthosine 5'-phosphate <=> Xanthine. Xanthosine 5'-phosphate + Diphosphate <=> Xanthine + 5-Phospho-alpha-D-ribose 1-diphosphate (R02142, EC 2.4.2.8). Catalysed by hypoxanthine phosphoribosyltransferase: A9404_03955.
- Xanthosine 5'-phosphate <=> Xanthosine. Xanthosine 5'-phosphate + H2O <=> Xanthosine + Orthophosphate (R02719, EC 3.1.3.5). Catalysed by 5'/3'-nucleotidase: A9404_11105.
- Xanthosine <=> Xanthine. Xanthosine + Orthophosphate <=> Xanthine + alpha-D-Ribose 1-phosphate (R02297, EC 2.4.2.1). Catalysed by purine/pyrimidine-nucleoside phosphorylase: A9404_11490.
- L-Asparagine <=> L-Aspartate. L-Asparagine + H2O <=> L-Aspartate + Ammonia (R00485, EC 3.5.1.1). Catalysed by L-asparaginase: A9404_05590.
- L-Asparagine <=> L-Aspartate. ATP + L-Aspartate + L-Glutamine + H2O <=> AMP + Diphosphate + L-Asparagine + L-Glutamate (R00578, EC 6.3.5.4). Catalysed by asparagine synthase (glutamine-hydrolysing): A9404_03600.
- Ethanol <=> Acetaldehyde. Ethanol + NADP+ <=> Acetaldehyde + NADPH + H+ (R00746, EC 1.1.1.2). Catalysed by alcohol dehydrogenase (NADP+): A9404_01395; alcohol/geraniol dehydrogenase (NADP+): A9404_00985.
- Ethanol <=> Acetaldehyde. Ethanol + NAD+ <=> Acetaldehyde + NADH + H+ (R00754, EC 1.1.1.1). Catalysed by S-(hydroxymethyl)glutathione dehydrogenase / alcohol dehydrogenase: A9404_02205.
- 5-Phosphoribosylamine <=> 5-Phospho-alpha-D-ribose 1-diphosphate. 5-Phosphoribosylamine + Diphosphate + L-Glutamate <=> L-Glutamine + 5-Phospho-alpha-D-ribose 1-diphosphate + H2O (R01072, EC 2.4.2.14). Catalysed by amidophosphoribosyltransferase: A9404_03010.
- L-Leucine <=> 4-Methyl-2-oxopentanoate. L-Leucine + 2-Oxoglutarate <=> 4-Methyl-2-oxopentanoate + L-Glutamate (R01090, EC 2.6.1.42). Catalysed by branched-chain amino acid aminotransferase: A9404_09870.
- beta-D-Glucose <=> beta-D-Glucose 6-phosphate. ATP + beta-D-Glucose <=> ADP + beta-D-Glucose 6-phosphate (R01600, EC 2.7.1.2). Catalysed by glucokinase: A9404_05870.
- Apo-[acyl-carrier protein] <=> Acyl-carrier protein. CoA + Apo-[acyl-carrier protein] <=> Adenosine 3',5'-bisphosphate + Acyl-carrier protein (R01625, EC 2.7.8.7). Catalysed by holo-[acyl-carrier protein] synthase: A9404_05310.
- alpha-D-Glucose <=> alpha-D-Glucose 6-phosphate. ATP + alpha-D-Glucose <=> ADP + alpha-D-Glucose 6-phosphate (R01786, EC 2.7.1.2). Catalysed by glucokinase: A9404_05870.
- N-Acetylornithine <=> N-Acetyl-L-glutamate 5-semialdehyde. N-Acetylornithine + 2-Oxoglutarate <=> N-Acetyl-L-glutamate 5-semialdehyde + L-Glutamate (R02283, EC 2.6.1.11). Catalysed by acetylornithine/N-succinyldiaminopimelate aminotransferase: A9404_04700.
- 5-Phosphoribosylamine <=> 5'-Phosphoribosylglycinamide. ATP + 5-Phosphoribosylamine + Glycine <=> ADP + Orthophosphate + 5'-Phosphoribosylglycinamide (R04144, EC 6.3.4.13). Catalysed by phosphoribosylamine---glycine ligase: A9404_08745.
- 5'-Phosphoribosylglycinamide <=> 5'-Phosphoribosyl-N-formylglycinamide. 10-Formyltetrahydrofolate + 5'-Phosphoribosylglycinamide <=> Tetrahydrofolate + 5'-Phosphoribosyl-N-formylglycinamide (R04325, EC 2.1.2.2). Catalysed by phosphoribosylglycinamide formyltransferase 1: A9404_04730.
- 5'-Phosphoribosyl-N-formylglycinamide <=> 2-(Formamido)-N1-(5'-phosphoribosyl)acetamidine. ATP + 5'-Phosphoribosyl-N-formylglycinamide + L-Glutamine + H2O <=> ADP + Orthophosphate + 2-(Formamido)-N1-(5'-phosphoribosyl)acetamidine + L-Glutamate (R04463, EC 6.3.5.3). Catalysed by phosphoribosylformylglycinamidine synthase: A9404_02030.
- 2-(Formamido)-N1-(5'-phosphoribosyl)acetamidine <=> Aminoimidazole ribotide. ATP + 2-(Formamido)-N1-(5'-phosphoribosyl)acetamidine <=> ADP + Orthophosphate + Aminoimidazole ribotide (R04208, EC 6.3.3.1). Catalysed by phosphoribosylformylglycinamidine cyclo-ligase: A9404_04725.
- Aminoimidazole ribotide <=> 5-Carboxyamino-1-(5-phospho-D-ribosyl)imidazole. ATP + Aminoimidazole ribotide + HCO3- <=> ADP + Orthophosphate + 5-Carboxyamino-1-(5-phospho-D-ribosyl)imidazole (R07404, EC 6.3.4.18). Catalysed by 5-(carboxyamino)imidazole ribonucleotide synthase: A9404_08165.
- 5-Carboxyamino-1-(5-phospho-D-ribosyl)imidazole <=> 1-(5-Phospho-D-ribosyl)-5-amino-4-imidazolecarboxylate (R07405, EC 5.4.99.18). Catalysed by 5-(carboxyamino)imidazole ribonucleotide mutase: A9404_08170.
- 1-(5-Phospho-D-ribosyl)-5-amino-4-imidazolecarboxylate <=> 1-(5'-Phosphoribosyl)-5-amino-4-(N-succinocarboxamide)-imidazole. ATP + 1-(5-Phospho-D-ribosyl)-5-amino-4-imidazolecarboxylate + L-Aspartate <=> ADP + Orthophosphate + 1-(5'-Phosphoribosyl)-5-amino-4-(N-succinocarboxamide)-imidazole (R04591, EC 6.3.2.6). Catalysed by phosphoribosylaminoimidazole-succinocarboxamide synthase: A9404_06610.
- 1-(5'-Phosphoribosyl)-5-amino-4-(N-succinocarboxamide)-imidazole <=> 1-(5'-Phosphoribosyl)-5-amino-4-imidazolecarboxamide. 1-(5'-Phosphoribosyl)-5-amino-4-(N-succinocarboxamide)-imidazole <=> Fumarate + 1-(5'-Phosphoribosyl)-5-amino-4-imidazolecarboxamide (R04559, EC 4.3.2.2). Catalysed by adenylosuccinate lyase: A9404_02695.
- 1-(5'-Phosphoribosyl)-5-amino-4-imidazolecarboxamide <=> 1-(5'-Phosphoribosyl)-5-formamido-4-imidazolecarboxamide. 10-Formyltetrahydrofolate + 1-(5'-Phosphoribosyl)-5-amino-4-imidazolecarboxamide <=> Tetrahydrofolate + 1-(5'-Phosphoribosyl)-5-formamido-4-imidazolecarboxamide (R04560, EC 2.1.2.3). Catalysed by phosphoribosylaminoimidazolecarboxamide formyltransferase / IMP cyclohydrolase: A9404_09105.
- 5'-Phosphoribosylglycinamide <=> 5'-Phosphoribosyl-N-formylglycinamide. Formate + ATP + 5'-Phosphoribosylglycinamide <=> ADP + Orthophosphate + 5'-Phosphoribosyl-N-formylglycinamide (R06974, EC 6.3.1.21). Catalysed by phosphoribosylglycinamide formyltransferase 2: A9404_05655.
- 2-Octaprenyl-6-methoxy-1,4-benzoquinone <=> 2-Octaprenyl-3-methyl-6-methoxy-1,4-benzoquinone. 2-Octaprenyl-6-methoxy-1,4-benzoquinone + S-Adenosyl-L-methionine <=> 2-Octaprenyl-3-methyl-6-methoxy-1,4-benzoquinone + S-Adenosyl-L-homocysteine (R04990). Catalysed by demethylmenaquinone methyltransferase / 2-methoxy-6-polyprenyl-1,4-benzoquinol methylase: A9404_04615.
- 2-Octaprenyl-3-methyl-5-hydroxy-6-methoxy-1,4-benzoquinone <=> Ubiquinone-8. 2-Octaprenyl-3-methyl-5-hydroxy-6-methoxy-1,4-benzoquinone + S-Adenosyl-L-methionine <=> Ubiquinone-8 + S-Adenosyl-L-homocysteine (R05614, EC 2.1.1.64). Catalysed by 2-polyprenyl-6-hydroxyphenyl methylase / 3-demethylubiquinone-9 3-methyltransferase: A9404_04705.
- UDP-glucose <=> D-Glucose 1-phosphate. UTP + D-Glucose 1-phosphate <=> Diphosphate + UDP-glucose (R00289, EC 2.7.7.9). Catalysed by UTP--glucose-1-phosphate uridylyltransferase: A9404_01025.
- D-Fructose <=> D-Fructose 6-phosphate. ATP + D-Fructose <=> ADP + D-Fructose 6-phosphate (R00760, EC 2.7.1.4). Catalysed by fructokinase: A9404_11525.
- UDP-glucose <=> Sucrose 6'-phosphate. UDP-glucose + D-Fructose 6-phosphate <=> UDP + Sucrose 6'-phosphate (R00766, EC 2.4.1.14). Catalysed by sucrose-phosphate synthase: A9404_10345.
- Sucrose <=> D-Fructose. Sucrose + H2O <=> D-Fructose + D-Glucose (R00801, EC 3.2.1.26). Catalysed by beta-fructofuranosidase: A9404_10350.
- Prephytoene diphosphate <=> all-trans-Phytoene + Diphosphate (R07270, EC 2.5.1.32). Catalysed by 15-cis-phytoene synthase: A9404_03250.
- Enzyme N6-(dihydrolipoyl)lysine + NAD+ <=> Enzyme N6-(lipoyl)lysine + NADH + H+ (R07618, EC 1.8.1.4). Catalysed by dihydrolipoyl dehydrogenase: A9404_03280.

Other genes on the map:
- A9404_12825: phosphate acyltransferase [K03621; EC 2.3.1.274]

The pathway described above: Biosynthesis of secondary metabolites - Halothiobacillus diazotrophicus
KEGG pathway haz01110

Modules complete in this genome:
- Valine/isoleucine biosynthesis, pyruvate => valine / 2-oxobutanoate => isoleucine (M00019)
- Shikimate pathway, phosphoenolpyruvate + erythrose-4P => chorismate (M00022)
- Tryptophan biosynthesis, chorismate => tryptophan (M00023)
- Histidine biosynthesis, PRPP => histidine (M00026)
- Threonine biosynthesis, aspartate => homoserine => threonine (M00018)
- Heme biosynthesis, plants and bacteria, glutamate => heme (M00121)
- Leucine biosynthesis, 2-oxoisovalerate => 2-oxoisocaproate (M00432)
- Siroheme biosynthesis, glutamyl-tRNA => siroheme (M00846)
- dTDP-L-Rha biosynthesis, Glc-1P => dTDP-L-Rha (M00793)

Related pathways:
- Glycolysis / Gluconeogenesis; Citrate cycle (TCA cycle); Pentose phosphate pathway; Ascorbate and aldarate metabolism; Ubiquinone and other terpenoid-quinone biosynthesis; Arginine biosynthesis; Purine metabolism; Alanine, aspartate and glutamate metabolism; Glycine, serine and threonine metabolism; Monobactam biosynthesis; Cysteine and methionine metabolism; Valine, leucine and isoleucine degradation; Valine, leucine and isoleucine biosynthesis; Lysine biosynthesis; Carbapenem biosynthesis; Histidine metabolism; Tryptophan metabolism; Phenylalanine, tyrosine and tryptophan biosynthesis; Novobiocin biosynthesis; Cyanoamino acid metabolism; Starch and sucrose metabolism; Streptomycin biosynthesis; Polyketide sugar unit biosynthesis; Acarbose and validamycin biosynthesis; Glycerophospholipid metabolism; alpha-Linolenic acid metabolism; Glyoxylate and dicarboxylate metabolism; Butanoate metabolism; Riboflavin metabolism; Pantothenate and CoA biosynthesis; Porphyrin metabolism; Terpenoid backbone biosynthesis; Carotenoid biosynthesis; Biosynthesis of various plant secondary metabolites
